AGORA2 Staphylococcus aureus subsp aureus IS K: Peptide metabolism
Organism: Staphylococcus aureus subsp aureus IS K
18 reactions and 3 genes.

1. Hydrolysis of L-alanyl-L-aspartate (ALAASP1c), EC 3.4.11.23
   L-alanyl-L-aspartate + Water ⇌ L-alanine + L-aspartate  (cytosol)
   Genes: ISK_RS10825 or ISK_RS10230 or ISK_RS05130

2. Hydrolysis of L-alanyl-L-glutamine (ALAGLN1c), EC 3.4.11.23
   L-alanyl-L-glutamine + Water ⇌ L-alanine + L-glutamine  (cytosol)
   Genes: ISK_RS10825 or ISK_RS10230 or ISK_RS05130

3. Hydrolysis of L-alanyl-L-glutamate (ALAGLU1c), EC 3.4.11.23
   L-alanyl-L-glutamate + Water ⇌ L-alanine + L-glutamate  (cytosol)
   Genes: ISK_RS10825 or ISK_RS10230 or ISK_RS05130

4. Hydrolysis of L-alanylglycine (ALAGLY1c), EC 3.4.11.23
   L-alanylglycine + Water ⇌ L-alanine + Glycine  (cytosol)
   Genes: ISK_RS10825 or ISK_RS10230 or ISK_RS05130

5. Hydrolysis of L-alanyl-L-histidine (ALAHIS1c), EC 3.4.11.23
   L-alanyl-L-histidine + Water ⇌ L-alanine + L-histidine  (cytosol)
   Genes: ISK_RS10825 or ISK_RS10230 or ISK_RS05130

6. Hydrolysis of L-alanyl-L-leucine (ALALEU1c), EC 3.4.11.23
   L-alanyl-L-leucine + Water ⇌ L-alanine + L-leucine  (cytosol)
   Genes: ISK_RS10825 or ISK_RS10230 or ISK_RS05130

7. Hydrolysis of L-alanyl-L-threonine (ALATHR1c), EC 3.4.11.23
   L-alanyl-L-threonine + Water ⇌ L-alanine + L-threonine  (cytosol)
   Genes: ISK_RS10825 or ISK_RS10230 or ISK_RS05130

8. Hydrolysis of L-methionyl-L-alanine (METALA1c), EC 3.4.11.23
   Water + L-methionyl-L-alanine ⇌ L-alanine + L-methionine  (cytosol)
   Genes: ISK_RS10825 or ISK_RS10230 or ISK_RS05130

9. Hydrolysis of Glycyl-L-methionine (GLYMET1c), EC 3.4.11.23
   Glycyl-L-methionine + Water ⇌ Glycine + L-methionine  (cytosol)
   Genes: ISK_RS10825 or ISK_RS10230 or ISK_RS05130

10. Hydrolysis of Glycyl-L-asparagine (GLYASN1c), EC 3.4.11.23
   Glycyl-L-asparagine + Water ⇌ L-asparagine + Glycine  (cytosol)
   Genes: ISK_RS10825 or ISK_RS10230 or ISK_RS05130

11. Hydrolysis of Glycyl-L-aspartate (GLYASP1c), EC 3.4.11.23
   Glycyl-L-aspartate + Water ⇌ L-aspartate + Glycine  (cytosol)
   Genes: ISK_RS10825 or ISK_RS10230 or ISK_RS05130

12. Hydrolysis of Glycyl-L-glutamine (GLYGLN1c), EC 3.4.11.23
   Glycyl-L-glutamine + Water ⇌ L-glutamine + Glycine  (cytosol)
   Genes: ISK_RS10825 or ISK_RS10230 or ISK_RS05130

13. Hydrolysis of Glycyl-L-glutamate (GLYGLU1c), EC 3.4.11.23
   Glycyl-L-glutamate + Water ⇌ L-glutamate + Glycine  (cytosol)
   Genes: ISK_RS10825 or ISK_RS10230 or ISK_RS05130

14. Hydrolysis of Glycylleucine (GLYLEUHYDROc), EC 3.4.11.2
   Glycylleucine + Water ⇌ Glycine + L-leucine  (cytosol)
   Genes: ISK_RS10825 or ISK_RS10230 or ISK_RS05130

15. Hydrolysis of Glycylphenylalanine (GLYPHEHYc), EC 3.4.11.2
   Glycylphenylalanine + Water ⇌ Glycine + L-phenylalanine  (cytosol)
   Genes: ISK_RS10825 or ISK_RS10230 or ISK_RS05130

16. Hydrolysis of Prolylglycine (GLYPROPRO1c), EC 3.4.13.18
   Glycylproline + Water ⇌ Glycine + L-proline  (cytosol)
   Genes: ISK_RS10825 or ISK_RS10230 or ISK_RS05130

17. Hydrolysis of Glycyl-L-tyrosine (GLYTYR1c), EC 3.4.11.23
   Glycyl-L-tyrosine + Water ⇌ Glycine + L-tyrosine  (cytosol)
   Genes: ISK_RS10825 or ISK_RS10230 or ISK_RS05130

18. Gly-Cys aminopeptidase (AMPTASEGC)
   Gly-Cys + Water → L-cysteine + Glycine  (cytosol)
   Genes: ISK_RS10825 or ISK_RS10230 or ISK_RS05130